Valine, leucine, and isoleucine metabolism in Acinetobacter baumannii AB4A3
Subsystem of AGORA2 Acinetobacter baumannii AB4A3, a genome-scale metabolic model of Acinetobacter baumannii AB4A3, version 2.01. It holds 36 reactions and 45 genes.

reaction | equation | compartment | EC | gene rule | PMID
3HBCOAHL: 3-hydroxyisobutyryl-CoA hydrolase | (S)-3-Hydroxyisobutyryl-CoA + H2O -> 3-hydroxy-2-methylpropanoate + CoA + H+ | cytosol | 3.1.2.4 | B821_RS0111305 or B821_RS0105990 | -
HIBD: 3 hydroxyisobutyrate dehydrogenase | 3-hydroxy-2-methylpropanoate + NAD+ -> 2-methyl-3-oxopropanoate + H+ + NADH | cytosol | 1.1.1.31 | B821_RS0106010 or (B821_RS0105035 or B821_RS0106735 or B821_RS0103970 or B821_RS0103250 or B821_RS0110630) | -
MMSAD1: methylmalonate-semialdehyde dehydrogenase | 2-methyl-3-oxopropanoate + CoA + NAD+ -> CO2 + NADH + Propanoyl-CoA | cytosol | 1.2.1.27 | B821_RS0118215 or B821_RS0106015 | -
ACOADH2: acyl-CoA dehydrogenase (Isobutiryl-CoA) | 2 isobutyryl-CoA(4-) + O2 -> 2 2-Methylprop-2-enoyl-CoA + 2 H2O | cytosol | 1.3.8.1 | B821_RS0106695 or B821_RS0101455 or B821_RS0106000 or B821_RS0103965 or B821_RS0106750 | -
IBCOAMPO: 2-Methylpropanoyl-coa[c]:(acceptor) 2,3-oxidoreductase | FAD + isobutyryl-CoA(4-) <-> 2-Methylprop-2-enoyl-CoA + FADH2 | cytosol | 1.3.8.1, 1.3.8.7, 1.3.99.12 | B821_RS0107740 | -
DHAD1: dihydroxy-acid dehydratase (2,3-dihydroxy-3-methylbutanoate) | (R)-2,3-Dihydroxy-3-methylbutanoate -> 3-methyl-2-oxobutanoate + H2O | cytosol | 4.2.1.9 | 1222032.3.1285.peg | -
3MOBS: 3-methyl-2-oxobutanoate synthase | 3-Carboxy-3-hydroxy-4-methylpentanoate + CoA + H+ <-> 3-methyl-2-oxobutanoate + Acetyl-CoA + H2O | cytosol | 2.3.3.13, 4.1.3.12 | 1222032.3.3419.peg | -
VALTA: Valine Transaminase | 2-Oxoglutarate + L-valine <-> 3-methyl-2-oxobutanoate + L-glutamate | cytosol | 2.6.1.42, 2.6.1.6 | 1222032.3.1777_18.peg | -
ILETA: Isoleucine Transaminase | 2-Oxoglutarate + L-isoleucine <-> 3-methyl-2-oxopentanoate + L-glutamate | cytosol | 2.6.1.42 | 1222032.3.1777_18.peg | -
OIVD3: 2-oxoisovalerate dehydrogenase (acylating; 3-methyl-2-oxopentanoate) | 3-methyl-2-oxopentanoate + CoA + NAD+ -> 2-methylbutanoyl-CoA(4-) + CO2 + NADH | cytosol | 1.2.1.25 | - | -
2MECOAOX: (S)-2-methylbutanoyl-coa[c]:acceptor 2,3-oxidoreductase | 2-methylbutanoyl-CoA(4-) + FAD <-> 2-methylcrotonoyl-CoA(4-) + FADH2 | cytosol | 1.3.8.1, 1.3.8.7, 1.3.99.12 | B821_RS0107740 | -
ACOAD20: (S)-2-methylbutanoyl-CoA:oxygen 2,3-oxidoreductase | 2 2-methylbutanoyl-CoA(4-) + O2 -> 2 2-methylcrotonoyl-CoA(4-) + 2 H2O | cytosol | 1.3.8.1 | (B821_RS0109325 or B821_RS0105960 or B821_RS0102515 or B821_RS0113435 or B821_RS0115915 or B821_RS0105340) or (B821_RS0103965 or B821_RS0106750 or B821_RS0106695 or B821_RS0101455 or B821_RS0106000) | -
LEUTA: Leucine Transaminase | 2-Oxoglutarate + L-leucine <-> 4-methyl-2-oxopentanoate + L-glutamate | cytosol | 2.6.1.42, 2.6.1.6, 2.6.1.67 | 1222032.3.1777_18.peg | -
OIVD1r: 2-oxoisovalerate dehydrogenase (acylating; 4-methyl-2-oxopentaoate) | 4-methyl-2-oxopentanoate + CoA + NAD+ <-> CO2 + Isovaleryl-CoA + NADH | cytosol | 1.2.1.25 | - | -
ACOAD8: 3-Methylbutanoyl-CoA:(acceptor) 2,3-oxidoreductase | FAD + Isovaleryl-CoA <-> 3-methylbut-2-enoyl-CoA(4-) + FADH2 | cytosol | 1.3.8.4 | B821_RS0106825 | -
MCCCr: Methylcrotonyl-CoA carboxylase | 3-methylbut-2-enoyl-CoA(4-) + ATP + Bicarbonate <-> trans-3-methylglutaconyl-CoA(5-) + ADP + H+ + phosphate | cytosol | 6.4.1.4 | B821_RS0106810 or (B821_RS0106820 and unknown gene) | -
MGCOAH: (S)-3-Hydroxy-3-methylglutaryl-CoA hydro-lyase | Hydroxymethylglutaryl-CoA <-> trans-3-methylglutaconyl-CoA(5-) + H2O | cytosol | 4.2.1.18 | B821_RS0106815 | -
IPMD2: (2R,3S)-3-methylmalate:NAD+ oxidoreductase | D-erythro-3-Methylmalate + NAD+ -> 2-Oxobutanoate + CO2 + NADH | cytosol | - | 1222032.3.2114.peg | -
ACHBPL: (S)-2-Aceto-2-hydroxybutanoate pyruvate-lyase (carboxylating) | 2-Oxobutanoate + Hydroxy ethyl Thiamin diphosphate <-> (S)-2-Aceto-2-hydroxybutanoate + Thiamine diphosphate | cytosol | 2.2.1.6 | 1222032.3.1988_7.peg or 1222032.3.1989_6.peg | -
2AHBUTI: (S)-2-Aceto-2-hydroxybutanoate isomerase | (S)-2-Aceto-2-hydroxybutanoate <-> (R)-3-Hydroxy-3-methyl-2-oxopentanoate | cytosol | 1.1.1.86, 5.4.99.3 | B821_RS0110070 | -
23DHMPO: (R)-2,3-Dihydroxy-3-methylpentanoate:NADP+ oxidoreductase | (R)-2,3-Dihydroxy-3-methylpentanoate + NADP+ <-> (R)-3-Hydroxy-3-methyl-2-oxopentanoate + H+ + NADPH | cytosol | 1.1.1.86 | B821_RS0110070 | -
KARA2: ketol-acid reductoisomerase (2-Acetolactate) | (S)-2-Aceto-2-hydroxybutanoate + H+ + NADPH <-> (R)-2,3-Dihydroxy-3-methylpentanoate + NADP+ | cytosol | 1.1.1.86 | 1222032.3.1987.peg | -
DHAD2: Dihydroxy-acid dehydratase (2,3-dihydroxy-3-methylpentanoate) | (R)-2,3-Dihydroxy-3-methylpentanoate -> 3-methyl-2-oxopentanoate + H2O | cytosol | 4.2.1.9 | 1222032.3.1285.peg | -
ACLS_a: pyruvatethiamin diphosphate acetaldehydetransferase | H+ + Pyruvate + Thiamine diphosphate -> CO2 + Hydroxy ethyl Thiamin diphosphate | cytosol | 2.2.1.6 | B821_RS0100390 or (B821_RS0110080 and B821_RS0110075) or B821_RS0102045 | -
ACLS_b: 2-Acetolactate pyruvate-lyase (carboxylating) | (S)-2-Acetolactate + Thiamine diphosphate <-> Hydroxy ethyl Thiamin diphosphate + Pyruvate | cytosol | 2.2.1.6 | 1222032.3.1988_7.peg or 1222032.3.1989_6.peg | -
LPAMS: Lipoamide synthase | S-Acetyldihydrolipoamide + Thiamine diphosphate -> Hydroxy ethyl Thiamin diphosphate + lipoamide | cytosol | 1.2.4.1 | B821_RS0102045 | -
IPMDr: 3-isopropylmalate dehydrogenase (EC 1.1.1.85) | 3-Carboxy-2-hydroxy-4-methylpentanoate + NAD+ <-> 3-Carboxy-4-methyl-2-oxopentanoate + H+ + NADH | cytosol | 1.1.1.85 | 1222032.3.2114.peg | -
OMCDC: 2-Oxo-4-methyl-3-carboxypentanoate decarboxylation | 3-Carboxy-4-methyl-2-oxopentanoate + H+ -> 4-methyl-2-oxopentanoate + CO2 | cytosol | 1.1.1.85 | - | -
IPPMIa: 3-isopropylmalate dehydratase | 3-Carboxy-2-hydroxy-4-methylpentanoate <-> 2-Isopropylmaleate + H2O | cytosol | 4.2.1.33 | 1222032.3.2111_15.peg or 1222032.3.2112_16.peg | -
IPPMIb: 2-isopropylmalate hydratase | 2-Isopropylmaleate + H2O <-> 3-Carboxy-3-hydroxy-4-methylpentanoate | cytosol | 4.2.1.33 | 1222032.3.2111_15.peg or 1222032.3.2112_16.peg | -
KARA1: ketol-acid reductoisomerase (2,3-dihydroxy-3-methylbutanoate) | (R)-2,3-Dihydroxy-3-methylbutanoate + NADP+ <-> (S)-2-Acetolactate + H+ + NADPH | cytosol | 1.1.1.86 | 1222032.3.1987.peg | -
ALACI: (S)-2-Acetolactate isomerase | (S)-2-Acetolactate <-> 2-Oxo-3-hydroxyisovalerate | cytosol | 5.4.99.3, 1.1.1.86 | 1222032.3.1987.peg | -
KARA3: ketol-acid reductoisomerase (2,3-dihydroxy-3-methylbutanoate) | (R)-2,3-Dihydroxy-3-methylbutanoate + NADP+ <-> 2-Oxo-3-hydroxyisovalerate + H+ + NADPH | cytosol | 1.1.1.86 | 1222032.3.1987.peg | -
MACCOAT: 2-Methylacetyl-CoA thiolase | 2-methylacetoacetyl-CoA(4-) + CoA -> Acetyl-CoA + Propanoyl-CoA | cytosol | 2.3.1.16 | B821_RS0110625 or B821_RS0111785 or B821_RS0115480 or B821_RS0110580 or B821_RS0105040 | -
MMSAD3: methylmalonate-semialdehyde dehydrogenase (malonic semialdehyde) | CoA + 3-oxopropanoate + NAD+ -> Acetyl-CoA + CO2 + NADH | cytosol | 1.2.1.27 | B821_RS0106015 or B821_RS0118215 | -
OCOAT1: 3-oxoacid CoA-transferase (Succinyl-CoA: acetoacetate) | Acetoacetate + Succinyl-CoA -> Acetoacetyl-CoA + Succinate | cytosol | 2.8.3.5 | - | -